inosine-5'-phosphate biosynthesis III in Stanieria cyanosphaera
Subsystem of Stanieria-Cyanosphaera (paromita98/RECONSTRUCTION-OF-GENOME-SCALE-METABOLIC-MODEL), a genome-scale metabolic model of Stanieria cyanosphaera. It holds 8 reactions and 4 genes.

1. N6-(1,2-dicarboxyethyl)AMP AMP-lyase (fumarate-forming) (rxn00800_c0), EC 4.3.2.2
   Adenylosuccinate ⇌ AMP + Fumarate  (cytosol)
   Genes: NC_019748_1_327183_325891
   KEGG R01083; MetaNetX MNXR95493

2. 1-(5'-Phosphoribosyl)-5-amino-4-(N-succinocarboxamide)-imidazole AMP-lyase (rxn03136_c0), EC 4.3.2.2
   SAICAR ⇌ H+ + Fumarate + AICAR  (cytosol)
   Genes: NC_019748_1_327183_325891
   MetaNetX MNXR95494

3. IMP 1,2-hydrolase (decyclizing) (rxn00832_c0), EC 3.5.4.10
   H2O + IMP ⇌ FAICAR  (cytosol)
   Genes: NC_019748_1_2856795_2858330
   KEGG R01127; MetaNetX MNXR100783

4. 5-amino-1-(5-phospho-D-ribosyl)imidazole:carbon-dioxide ligase (ADP-forming) (rxn05114_c0), EC 6.3.4.18
   ATP + H2CO3 + AIR → Phosphate + H+ + ADP + 5-phosphoribosyl-5-carboxyaminoimidazole  (cytosol)
   KEGG R07404; MetaNetX MNXR111053

5. 5-carboxyamino-1-(5-phospho-D-ribosyl)imidazole carboxymutase (rxn05115_c0), EC 5.4.99.18
   5-phosphoribosyl-5-carboxyaminoimidazole ⇌ 5'-Phosphoribosyl-4-carboxy-5-aminoimidazole  (cytosol)
   KEGG R07405; MetaNetX MNXR95645

6. 1-(5-Phosphoribosyl)-5-amino-4-carboxyimidazole:L-aspartate ligase (ADP-forming) (rxn03147_c0), EC 6.3.2.6
   ATP + L-Aspartate + 5'-Phosphoribosyl-4-carboxy-5-aminoimidazole → Phosphate + H+ + ADP + SAICAR  (cytosol)
   Genes: NC_019748_1_4237924_4237214
   MetaNetX MNXR103158

7. NCAIR synthetase and NCAIR mutase (rxn05229_c0)
   ATP + H2CO3 + AIR → Phosphate + H+ + ADP + 5'-Phosphoribosyl-4-carboxy-5-aminoimidazole  (cytosol)
   Genes: NC_019748_1_3893346_3894095

8. phosphoribosylaminoimidazole carboxylase (ATP-dependent) (rxn10053_c0), EC 6.3.4.18
   H2O + CO2 + ATP + AIR → Phosphate + 2 H+ + ADP + 5'-Phosphoribosyl-4-carboxy-5-aminoimidazole  (cytosol)